One subsystem of Path2Models BMID000000142654, a genome-scale metabolic model of Wolbachia endosymbiont of Drosophila simulans wNo: 3 reactions and 4 genes.
The model assigns no subsystems; reactions are grouped by the KEGG pathway of their KEGG reaction, so a group may be only a fragment of its pathway. Arrows are two-way because the pipeline did not curate directions.

1. Propanoyl-CoA:carbon-dioxide ligase (ADP-forming), EC 6.4.1.3
   H(+) + (S)-methylmalonyl-CoA(5-) + ADP + phosphate ⇌ ATP + bicarbonate + propionyl-CoA(4-)  (intracellular)
   Genes: wNo_03140 or wNo_05310

2. Succinate:CoA ligase (ADP-forming), EC 6.2.1.4, 6.2.1.5
   ADP + phosphate + succinyl-CoA(5-) ⇌ CoA + succinate(2-) + ATP  (intracellular)
   Genes: wNo_05660 or wNo_05670

3. Succinate:CoA ligase (GDP-forming), EC 6.2.1.4
   H(+) + CoA + succinate(2-) + GTP ⇌ GDP(2-) + phosphate + succinyl-CoA(5-)  (intracellular)
   Genes: wNo_05660 or wNo_05670

Genes: wNo_05660, wNo_05670, wNo_03140, wNo_05310

Subsystem: Propanoate metabolism